One subsystem of Brucella_SEED_model (jotech/gapseq), a genome-scale metabolic model of an organism or community that the file does not name: 15 reactions and 18 genes.
The model file names no subsystems; reactions are grouped by the subsystem or pathway that their identifiers have in BiGG, VMH, KEGG or MetaCyc, so a group may be only a fragment of its pathway.

1. ATP:D-glucuronate 1-phosphotransferase, EC 2.7.1.43
   ATP + Glucuronate <-> ADP + H+ + 1-Phospho-alpha-D-glucuronate  (cytosol_0)
   Genes: fig|6666666.289771.peg.3398

2. D xylose aldose ketose isomerase, EC 5.3.1.5
   Xylose <-> D-Lyxulose  (cytosol_0)
   Genes: fig|6666666.289771.peg.4479 or fig|6666666.289771.peg.324

3. ATP:D-xylulose 5-phosphotransferase, EC 2.7.1.17
   ATP + D-Lyxulose <-> ADP + H+ + D-Xylulose5-phosphate  (cytosol_0)
   Genes: fig|6666666.289771.peg.966 or fig|6666666.289771.peg.4478

4. UTP:alpha-D-glucose-1-phosphate uridylyltransferase, EC 2.7.7.9
   UTP + Glucose-1-phosphate <-> PPi + UDP-glucose  (cytosol_0)
   Genes: fig|6666666.289771.peg.3506

5. UDP glucose NAD plus 6 oxidoreductase, EC 1.1.1.22
   H2O + 2 NAD + UDP-glucose <-> 2 NADH + 3 H+ + UDPglucuronate  (cytosol_0)
   Genes: fig|6666666.289771.peg.1879 or fig|6666666.289771.peg.4990

6. D-Altronate:NAD+ 3-oxidoreductase, EC 1.1.1.58
   NAD + D-Altronate <-> NADH + H+ + D-Tagaturonate  (cytosol_0)
   Genes: fig|6666666.289771.peg.3881

7. L-ribulose-5-phosphate 3-epimerase, EC 5.-.-.-, 5.1.3.1, 5.1.3.22
   L-ribulose-5-phosphate <-> L-Xylulose 5-phosphate  (cytosol_0)
   Genes: fig|6666666.289771.peg.1130

8. D-Mannonate:NAD+ 5-oxidoreductase, EC 1.1.1.57
   NAD + D-Mannonate <-> NADH + H+ + D-Fructuronate  (cytosol_0)
   Genes: fig|6666666.289771.peg.975

9. L-Arabitol:NADP+ 1-oxidoreductase, EC 1.1.1.21
   NADP + L-Lyxitol <-> NADPH + H+ + L-Arabinose  (cytosol_0)
   Genes: fig|6666666.289771.peg.4742

10. L Arabinose aldose ketose isomerase, EC 5.3.1.4
   L-Arabinose <-> L-Ribulose  (cytosol_0)
   Genes: fig|6666666.289771.peg.625

11. D-mannonate hydro-lyase, EC 4.2.1.8
   D-Mannonate -> H2O + 2-keto-3-deoxygluconate  (cytosol_0)
   Genes: fig|6666666.289771.peg.976

12. 2-Dehydro-3-deoxy-D-gluconate:NAD+ 5-oxidoreductase, EC 1.1.1.125, 1.1.1.127
   NAD + 2-keto-3-deoxygluconate <-> NADH + H+ + 2,5-Diketo-3-deoxy-D-gluconate  (cytosol_0)
   Genes: (fig|6666666.289771.peg.3474 or fig|6666666.289771.peg.2148) or fig|6666666.289771.peg.2148

13. Ribitol:NAD+ 2-oxidoreductase, EC 1.1.1.56
   NAD + Ribitol <-> NADH + H+ + D-Ribulose  (cytosol_0)
   Genes: fig|6666666.289771.peg.3397 or fig|6666666.289771.peg.3397

14. ATP:D-ribulose 5-phosphotransferase, EC 2.7.1.16, 2.7.1.47
   ATP + D-Ribulose <-> ADP + H+ + D-Ribulose5-phosphate  (cytosol_0)
   Genes: fig|6666666.289771.peg.3398

15. L xylulose 1 phosphate glycolaldehyde lyase glycerone phosphate forming, EC 4.1.2.19
   L-Xylulose 1-phosphate <-> Glycerone-phosphate + Glycolaldehyde  (cytosol_0)
   Genes: fig|6666666.289771.peg.3624

Genes: fig|6666666.289771.peg.1879, fig|6666666.289771.peg.4990, fig|6666666.289771.peg.966, fig|6666666.289771.peg.4478, fig|6666666.289771.peg.3398, fig|6666666.289771.peg.625, fig|6666666.289771.peg.4479, fig|6666666.289771.peg.324, fig|6666666.289771.peg.3506, fig|6666666.289771.peg.3474, fig|6666666.289771.peg.2148, fig|6666666.289771.peg.3881, fig|6666666.289771.peg.1130, fig|6666666.289771.peg.975, fig|6666666.289771.peg.4742, fig|6666666.289771.peg.976, fig|6666666.289771.peg.3397, fig|6666666.289771.peg.3624

Subsystem: Pentose and glucuronate interconversions